L-leucine degradation I in an organism or community that the file does not name
Subsystem of GCA_900637515.1 (dienerlab/2026_strain_course), a genome-scale metabolic model of an organism or community that the file does not name. It holds 4 reactions and 3 genes.

1. L-Leucine:2-oxoglutarate aminotransferase (rxn00806_c0), EC 2.6.1.42
   2-Oxoglutarate + L-Leucine <-> L-Glutamate + 4MOP  (cytosol)
   Genes: LR134375_1_1157

2. L-Valine:2-oxoglutarate aminotransferase (rxn00903_c0), EC 2.6.1.42
   2-Oxoglutarate + L-Valine <-> L-Glutamate + 3-Methyl-2-oxobutanoate  (cytosol)
   Genes: LR134375_1_1157

3. L-Isoleucine:2-oxoglutarate aminotransferase (rxn01575_c0), EC 2.6.1.42
   2-Oxoglutarate + L-Isoleucine <-> L-Glutamate + 3MOP  (cytosol)
   Genes: LR134375_1_1157

4. 3-Methylcrotonoyl-CoA:carbon-dioxide ligase (ADP-forming) (rxn02889_c0), EC 6.4.1.4
   ATP + H2CO3 + Dimethylacryloyl-CoA -> Phosphate + H+ + ADP + 3-Methylglutaconyl-CoA  (cytosol)
   Genes: LR134375_1_1150 and LR134375_1_603